The Consensus Genome-Scale Metabolic Model of Yeast (hongzhonglu/digital_cell_course): Glyoxylate and dicarboxylate metabolism
Organism: Saccharomyces cerevisiae S288C
8 reactions and 4 genes.

1. catalase, EC 1.11.1.6
   2 hydrogen peroxide -> 2 H2O + oxygen  (cytoplasm)
   Genes: CTT1
   Evidence: PMID 3536508
   Note: KEGG ID curated (PR #220)

2. isocitrate lyase, EC 4.1.3.1, 4.1.3.30
   isocitrate -> glyoxylate + succinate  (cytoplasm)
   Genes: ICL1

3. Glycolate:NAD+ oxidoreductase, EC 1.1.1.26
   NAD + glycolate <-> glyoxylate + H+ + NADH  (cytoplasm)
   Genes: GOR1
   Note: added after new annotation (PR #142)

4. 3-oxalomalate glyoxylate-lyase (oxaloacetate-forming), EC 4.1.3.13
   3-oxalomalate(3-) <-> glyoxylate + oxaloacetate  (cytoplasm)
   Note: added after the Biolog update (PR #149); rhea:22032;3-oxalomalate(3-)_C Source

5. seed:rxn00681
   coenzyme A + H+ + 2-hydroxyglutarate <-> glyoxylate + H2O + propionyl-CoA  (cytoplasm)
   Note: metabolites observed in metabolomics data (PR #156) | model.S(400,3932) curated (PR #222) | model.S(601,3932) curated (PR #222) | model.S(610,3932) curated (PR #222)

6. malate/beta-methylmalate synthase, EC 2.3.3.-
   glyoxylate + H2O + propionyl-CoA -> coenzyme A + H+ + (2R,3S)-3-methylmalate  (cytoplasm)
   Note: metabolites observed in metabolomics data (PR #156)

7. oxalate:CoA ligase (AMP-forming), EC 6.-.-.-
   ATP + coenzyme A + Oxalate <-> AMP + diphosphate + Oxalyl-CoA  (peroxisome)
   Genes: PCS60
   Note: added after new annotation (PR #142)

8. 2-phosphoglycolate phosphohydrolase, EC 3.1.3.18
   H2O + 2-phosphoglycolate -> phosphate + glycolate  (cytoplasm)
   Note: added after the Biolog update (PR #149); rhea:14369;2-phosphoglycolate_P Source